filtered-Reactions.tbl (DriesClose/Validation-PaRMMoSaHN): PWY-8443
Organism: an organism or community that the file does not name
3 reactions and 4 genes.

1. L-serine ammonia-lyase, EC 4.3.1.19, 4.2.1.16
   L-Serine => Pyruvate + NH3  (cytosol)
   Genes: KDHFCO_09000 and KDHFCO_09005
   KEGG R00220, R00223; MetaNetX MNXR104339

2. alanine racemase, EC 5.1.1.10, 5.1.1.1
   L-Alanine <=> D-Alanine  (cytosol)
   Genes: KDHFCO_08840
   KEGG R00401; MetaNetX MNXR95693

3. L-threonine ammonia-lyase (2-oxobutanoate-forming), EC 4.3.1.19, 4.2.1.16
   L-Threonine => NH3 + 2-Oxobutyrate  (cytosol)
   Genes: KDHFCO_06675
   KEGG R00996; MetaNetX MNXR104714

Genes: KDHFCO_09000, KDHFCO_09005, KDHFCO_08840, KDHFCO_06675